# Starch and sucrose metabolism - Pseudomonas sp. MM213
KEGG pathway psmd00500
Organism: Pseudomonas sp. MM213 (Prokaryotes > Bacteria > other Gammaproteobacteria > Pseudomonas)
Derived from the reference map by orthology, which does not show that the pathway is active here.
Only part of this genome's gene assignments is listed here.
Class: Metabolism > Carbohydrate metabolism

Glycogen degradation, glycogen => glucose-6P (module M00855, partly present):
(1) Starch => D-Glucose 1-phosphate. Starch + Orthophosphate <=> Amylose + D-Glucose 1-phosphate (R02111, EC 2.4.1.1). Catalysed by glycogen phosphorylase: K5R88_22810; 4-alpha-glucanotransferase: malQ (K5R88_05000).
(2) D-Glucose 1-phosphate <=> D-Glucose 6-phosphate (R08639, EC 5.4.2.2). Catalysed by phosphoglucomutase: pgm (K5R88_05725).

Further reactions:
  ADP-glucose => Amylose. ADP-glucose + Amylose <=> ADP + Amylose (R02421, EC 2.4.1.21). Catalysed by starch synthase: glgA (K5R88_05010).
  Starch => Maltodextrin. Starch + n H2O <=> (n+1) Maltodextrin (R11261, EC 3.2.1.68). Catalysed by isoamylase: glgX (K5R88_04985).
  D-Glucose 1-phosphate => UDP-glucose. UTP + D-Glucose 1-phosphate <=> Diphosphate + UDP-glucose (R00289, EC 2.7.7.9). Catalysed by UTP--glucose-1-phosphate uridylyltransferase: galU (K5R88_06400).
  D-Glucose 6-phosphate <=> D-Fructose 6-phosphate (R00771, EC 5.3.1.9). Catalysed by glucose-6-phosphate isomerase: pgi (K5R88_16330).
  Maltose => D-Glucose + Amylose. Amylose + n D-Glucose <=> n Maltose (R05196, EC 2.4.1.25). Catalysed by 4-alpha-glucanotransferase: malQ.
